Vitamin B6 metabolism in an organism or community that the file does not name
Subsystem of Cellulomonas_0 (cgj-tang/MAMBO_MCMC_run), a genome-scale metabolic model of an organism or community that the file does not name. It holds 6 reactions and 5 genes.
The model file names no subsystems; reactions are grouped by the subsystem or pathway that their identifiers have in BiGG, VMH, KEGG or MetaCyc, so a group may be only a fragment of its pathway.

1. O-Phospho-4-hydroxy-L-threonine phospho-lyase (adding water), EC 4.2.3.1
   H2O + 4-(Phosphonooxy)-threonine -> Phosphate + H+ + 4-Hydroxy-L-threonine  (cytosol_0)
   Genes: kb|g.1537.peg.752

2. Pyridoxamine-5'-phosphate:oxygen oxidoreductase (deaminating), EC 1.4.3.5
   H2O + O2 + Pyridoxamine phosphate -> NH3 + Pyridoxal phosphate + H2O2  (cytosol_0)
   Genes: kb|g.1537.peg.3559

3. rxn05144
   L-Glutamine + Glyceraldehyde3-phosphate + D-Ribulose5-phosphate -> 3 H2O + Phosphate + Pyridoxal phosphate + L-Glutamate + 2 H+  (cytosol_0)
   Genes: (kb|g.1537.peg.3425) or (kb|g.1537.peg.742)

4. D-erythrose 4-phosphate:NAD+ oxidoreductase, EC 1.2.1.72
   H2O + NAD + D-Erythrose4-phosphate -> NADH + 2 H+ + 4-Phosphoerythronate  (cytosol_0)
   Genes: kb|g.1537.peg.2845

5. Pyridoxine 5-phosphate:oxygen oxidoreductase (deaminating), EC 1.4.3.5
   O2 + Pyridoxine phosphate -> Pyridoxal phosphate + H2O2  (cytosol_0)
   Genes: kb|g.1537.peg.3559

6. rxn05116
   H+ + 2-Amino-3-oxo-4-phosphonooxybutyrate -> CO2 + 3-Amino-2-oxopropyl phosphate  (cytosol_0)
   Genes: unknown gene